Vitamin B2 metabolism in Staphylococcus aureus M0326
Subsystem of AGORA2 Staphylococcus aureus M0326, a genome-scale metabolic model of Staphylococcus aureus M0326, version 2.01. It holds 14 reactions and 13 genes.

1. 3,4-Dihydroxy-2-butanone-4-phosphate synthase (DB4PS), EC 4.1.99.12
   D-ribulose 5-phosphate(2-) => 3,4-dihydroxy-2-butanone 4-phosphate + Formate + proton  (cytosol)
   Genes: 1157020.3.1281_6.peg

2. riboflavin synthase (RBFSa), EC 2.5.1.9
   4-(1-D-Ribitylamino)-5-aminouracil + 3,4-dihydroxy-2-butanone 4-phosphate => 6,7-Dimethyl-8-(1-D-ribityl)lumazine + 2 Water + hydrogenphosphate  (cytosol)
   Genes: 1157020.3.1280_8.peg

3. riboflavin synthase (RBFSb), EC 2.5.1.9
   2 6,7-Dimethyl-8-(1-D-ribityl)lumazine => 4-(1-D-Ribitylamino)-5-aminouracil + Riboflavin  (cytosol)
   Genes: 1157020.3.1282_10.peg

4. Riboflavin Kinase (RBFK), EC 2.7.1.26
   ATP + Riboflavin => ADP + FMN + proton  (cytosol)
   Genes: 1157020.3.745_17_19.peg

5. FMN Adenylyltransferase (FMNAT), EC 2.7.7.2
   ATP + FMN + proton => Flavin adenine dinucleotide oxidized + Diphosphate  (cytosol)
   Genes: 1157020.3.745_17_19.peg

6. FMN reductase (FMNRx), EC 1.5.1.29
   FMN + proton + Nicotinamide adenine dinucleotide - reduced => Reduced FMN + Nicotinamide adenine dinucleotide  (cytosol)
   Genes: SYE_RS17005

7. diaminohydroxyphosphoribosylaminopryrimidine deaminase (25drapp) (DHPPDA2), EC 3.5.4.26
   2,5-Diamino-6-(ribosylamino)-4-(3H)-pyrimidinone 5-phosphate + Water + proton => 5-Amino-6-(5-phosphoribosylamino)uracil + Ammonium  (cytosol)
   Genes: 1157020.3.1283_2_5.peg

8. 5-amino-6-(5-phosphoribosylamino)uracil reductase (APRAUR), EC 1.1.1.193
   5-Amino-6-(5-phosphoribosylamino)uracil + proton + Nicotinamide adenine dinucleotide phosphate - reduced => 5-Amino-6-(5-phosphoribitylamino)uracil + Nicotinamide adenine dinucleotide phosphate  (cytosol)
   Genes: 1157020.3.1283_2_5.peg

9. pyrimidine phosphatase (PMDPHT), EC 3.1.3.-
   5-Amino-6-(5-phosphoribitylamino)uracil + Water => 4-(1-D-Ribitylamino)-5-aminouracil + hydrogenphosphate  (cytosol)
   Genes: 1157020.3.438.peg

10. Ferroxidase (FERO), EC 1.16.3.1
   4 Fe2+ + 4 proton + O2 => 4 Fe3+ + 2 Water  (cytosol)
   Genes: SYE_RS12695

11. GTP cyclohydrolase II (GTPCII), EC 3.5.4.25
   GTP + 3 Water => 2,5-Diamino-6-hydroxy-4-(5-phosphoribosylamino)-pyrimidine + Formate + 2 proton + Diphosphate  (cytosol)
   Genes: 1157020.3.1281_6.peg

12. diaminohydroxyphosphoribosylaminopyrimidine deaminase (DHPPDA), EC 3.5.4.26
   2,5-Diamino-6-hydroxy-4-(5-phosphoribosylamino)-pyrimidine + Water + proton => 5-Amino-6-(5-phosphoribosylamino)uracil + Ammonium  (cytosol)
   Genes: SYE_RS10565 and SYE_RS10565

13. GTP diphosphokinase (GTPDPK), EC 2.7.6.5
   ATP + GTP => AMP + Guanosine 3-diphosphate 5-triphosphate + proton  (cytosol)
   Genes: SYE_RS09950 or (SYE_RS14400 or SYE_RS06600)

14. 5-Nucleotidase (dTMP) (NTD5_a), EC 3.1.3.35, 3.1.3.5, 3.1.3.89
   Water + NMN => hydrogenphosphate + N-Ribosylnicotinamide  (cytosol)
   Genes: SYE_RS15535